Nitrogen cycle - Corynebacterium mustelae
KEGG pathway cmv01310
Organism: Corynebacterium mustelae (Prokaryotes > Bacteria > Actinomycetota > Corynebacterium)
Derived from the reference map by orthology, which does not show that the pathway is active here.
Class: Pathway map

Reactions
- Nitrite => Nitric oxide. Nitric oxide + H2O + Ferricytochrome c <=> Nitrite + Ferrocytochrome c + H+ (R00783, EC 1.7.2.1). Catalysed by nitrite reductase (NO-forming): CMUST_14785.
- Nitrite => Nitric oxide. Nitric oxide + H2O + Oxidized azurin <=> Nitrite + Reduced azurin + H+ (R00785, EC 1.7.2.1). Catalysed by nitrite reductase (NO-forming): CMUST_14785.
